molybdenum cofactor biosynthesis in Fragaria vesca
Subsystem of Fragaria_vesca_SEED_model (dengxiao01/model_contorl), a genome-scale metabolic model of Fragaria vesca. It holds 3 reactions and 2 genes.
The model file names no subsystems; reactions are grouped by the subsystem or pathway that their identifiers have in BiGG, VMH, KEGG or MetaCyc, so a group may be only a fragment of its pathway.

- L-Cysteine + -Cys- ⇌ L-Alanine + 3-disulfanylalanine residue in the cytosol_0. IscS (EC 2.8.1.7), encoded by mrna05598.1-v1.0-hybrid.
- L-Cysteine + -Cys- ⇌ L-Alanine + 3-disulfanylalanine residue in the stroma_0. IscS (EC 2.8.1.7), encoded by mrna00427.1-v1.0-hybrid.
- L-Cysteine + -Cys- ⇌ L-Alanine + 3-disulfanylalanine residue in the mitochondria_0. IscS (EC 2.8.1.7), encoded by mrna05598.1-v1.0-hybrid.